Reactions with no subsystem in an organism or community that the file does not name (part 83 of 453)
Subsystem of ATLASmodel_new (apachecolab/GEM-Generation-Pipeline), a genome-scale metabolic model of an organism or community that the file does not name. It holds 133845 reactions.

17809. R9304
   Oxygen + Glabranin <=> Hydrogen peroxide|H2O2|Oxydol| + 8-(3,3-Dimethylallyl)chrysin

17810. R9305
   Oxygen + Hesperidin <=> Hydrogen peroxide|H2O2|Oxydol| + Diosmin

17811. R9306
   Oxygen + Homoeriodictyol <=> Hydrogen peroxide|H2O2|Oxydol| + Chrysoeriol

17812. R9307
   Oxygen + Liquiritigenin <=> Hydrogen peroxide|H2O2|Oxydol| + 7,4'-Dihydroxyflavone

17813. R9308
   Oxygen + Didrovaltratum <=> Hydrogen peroxide|H2O2|Oxydol| + Isovaltrate

17814. R6350
   NADPH + H+ + Isovaltrate <=> NADP+|NADP|Nicotinamideadenine dinucleotide phosphate|beta-Nicotinamideadenine dinucleotide phosphate|TPN|Triphosphopyridinenucleotide| + Didrovaltratum

17815. R2084
   H2O + NADP+|NADP|Nicotinamideadenine dinucleotide phosphate|beta-Nicotinamideadenine dinucleotide phosphate|TPN|Triphosphopyridinenucleotide| + 4-Hydroxycinnamyl aldehyde <=> NADPH + H+ + 4-Coumarate

17816. R11075
   Oxygen + 4-Coumarate <=> Glyoxylate + 4-Hydroxybenzaldehyde

17817. R9990
   Glyoxylate + FADH2 + 1-Aminomethylphosphonic acid <=> H2O + FAD + Glyphosate

17818. R45977
   H+ + Dimethyl sulfide + Glyphosate <=> Dimethylsulfonioacetate + 1-Aminomethylphosphonic acid

17819. R26305
   5,6,7,8-Tetrahydromethanopterin|H4MPT|Tetrahydromethanopterin| + Dimethylsulfonioacetate <=> S-Methylthioglycolate + 5-Methyl-5,6,7,8-tetrahydromethanopterin|5-Methyltetrahydromethanopterin|5-Methyl-H4MPT|

17820. R25626
   S-Adenosyl-L-methionine|S-Adenosylmethionine|AdoMet|SAM| + Thioglycolate <=> S-Adenosyl-L-homocysteine|S-Adenosylhomocysteine| + S-Methylthioglycolate

17821. R23287
   S-Adenosyl-L-methionine|S-Adenosylmethionine|AdoMet|SAM| + Ponceau MX <=> S-Adenosyl-L-homocysteine|S-Adenosylhomocysteine| + H+ + Ponceau 3R

17822. R25175
   S-Adenosyl-L-methionine|S-Adenosylmethionine|AdoMet|SAM| + Ponceau MX <=> S-Adenosyl-L-homocysteine|S-Adenosylhomocysteine| + Ponceau 3R

17823. R23288
   S-Adenosyl-L-methionine|S-Adenosylmethionine|AdoMet|SAM| + Propiolactone <=> S-Adenosyl-L-homocysteine|S-Adenosylhomocysteine| + H+ + beta-Butyrolactone

17824. R25176
   S-Adenosyl-L-methionine|S-Adenosylmethionine|AdoMet|SAM| + Propiolactone <=> S-Adenosyl-L-homocysteine|S-Adenosylhomocysteine| + beta-Butyrolactone

17825. R23289
   S-Adenosyl-L-methionine|S-Adenosylmethionine|AdoMet|SAM| + Allyl chloride <=> S-Adenosyl-L-homocysteine|S-Adenosylhomocysteine| + H+ + 3-Chloro-2-methylpropene

17826. R25177
   S-Adenosyl-L-methionine|S-Adenosylmethionine|AdoMet|SAM| + Allyl chloride <=> S-Adenosyl-L-homocysteine|S-Adenosylhomocysteine| + 3-Chloro-2-methylpropene

17827. R133555
   1-Chloro-2-methylpropene <=> 3-Chloro-2-methylpropene

17828. R23290
   S-Adenosyl-L-methionine|S-Adenosylmethionine|AdoMet|SAM| + 2-Amino-4-nitrophenol <=> S-Adenosyl-L-homocysteine|S-Adenosylhomocysteine| + H+ + 5-Nitro-ortho-anisidine

17829. R18821
   2 NADPH + Oxygen + H+ + 5-Nitro-ortho-anisidine <=> H2O + 2 NADP+|NADP|Nicotinamideadenine dinucleotide phosphate|beta-Nicotinamideadenine dinucleotide phosphate|TPN|Triphosphopyridinenucleotide| + Ammonia + 2-Methoxy-5-nitrophenol

17830. R13000
   NADPH + Oxygen + H+ + 4-Nitroanisole <=> H2O + NADP+|NADP|Nicotinamideadenine dinucleotide phosphate|beta-Nicotinamideadenine dinucleotide phosphate|TPN|Triphosphopyridinenucleotide| + 2-Methoxy-5-nitrophenol

17831. R15141
   NADH|DPNH|Reducednicotinamide adenine dinucleotide| + Oxygen + H+ + 4-Nitroanisole <=> H2O + NAD+|NAD|Nicotinamideadenine dinucleotide|DPN|Diphosphopyridinenucleotide|Nadide| + 2-Methoxy-5-nitrophenol

17832. R23768
   S-Adenosyl-L-methionine|S-Adenosylmethionine|AdoMet|SAM| + 4-Nitrocatechol <=> S-Adenosyl-L-homocysteine|S-Adenosylhomocysteine| + H+ + 2-Methoxy-5-nitrophenol

17833. R25640
   S-Adenosyl-L-methionine|S-Adenosylmethionine|AdoMet|SAM| + 4-Nitrocatechol <=> S-Adenosyl-L-homocysteine|S-Adenosylhomocysteine| + 2-Methoxy-5-nitrophenol

17834. R26202
   5,6,7,8-Tetrahydromethanopterin|H4MPT|Tetrahydromethanopterin| + 2-Methoxy-5-nitrophenol <=> 4-Nitrocatechol + 5-Methyl-5,6,7,8-tetrahydromethanopterin|5-Methyltetrahydromethanopterin|5-Methyl-H4MPT|

17835. R19235
   2 NADPH + Oxygen + H+ + 2,4-Dinitrophenol <=> H2O + 2 NADP+|NADP|Nicotinamideadenine dinucleotide phosphate|beta-Nicotinamideadenine dinucleotide phosphate|TPN|Triphosphopyridinenucleotide| + Nitrite + 4-Nitrocatechol

17836. R19744
   2 NADPH + Oxygen + 2 H+ + 2,4-Dinitrophenol <=> H2O + 2 NADP+|NADP|Nicotinamideadenine dinucleotide phosphate|beta-Nicotinamideadenine dinucleotide phosphate|TPN|Triphosphopyridinenucleotide| + Nitrite + 4-Nitrocatechol

17837. R21008
   Oxygen + Tetrahydrobiopterin + 4-Nitrophenol <=> 4-Nitrocatechol + 4a-Hydroxytetrahydrobiopterin

17838. R20964
   Oxygen + Tetrahydrobiopterin + trans-Cinnamate <=> trans-2-Hydroxycinnamate + 4a-Hydroxytetrahydrobiopterin

17839. R20965
   Oxygen + Tetrahydrobiopterin + trans-Cinnamate <=> 4-Coumarate + 4a-Hydroxytetrahydrobiopterin

17840. R20966
   Oxygen + Tetrahydrobiopterin + Tyramine <=> Dopamine + 4a-Hydroxytetrahydrobiopterin

17841. R20967
   Oxygen + Tetrahydrobiopterin + Naringenin <=> Eriodictyol + 4a-Hydroxytetrahydrobiopterin

17842. R20968
   Oxygen + Tetrahydrobiopterin + S-Benzoate coenzyme A <=> 3-Hydroxybenzoyl-CoA + 4a-Hydroxytetrahydrobiopterin

17843. R20969
   Oxygen + Tetrahydrobiopterin + S-Benzoate coenzyme A <=> 4a-Hydroxytetrahydrobiopterin + 2-Hydroxybenzoyl-CoA

17844. R20970
   Oxygen + Tetrahydrobiopterin + S-Benzoate coenzyme A <=> 4-Hydroxybenzoyl-CoA + 4a-Hydroxytetrahydrobiopterin

17845. R20971
   Oxygen + Tetrahydrobiopterin + Hydroquinone <=> Benzene-1,2,4-triol + 4a-Hydroxytetrahydrobiopterin

17846. R20972
   Oxygen + Tetrahydrobiopterin + Cinnamoyl-CoA <=> p-Coumaroyl-CoA + 4a-Hydroxytetrahydrobiopterin

17847. R20974
   Oxygen + Tetrahydrobiopterin + Phenyl acetate <=> Resorcinol monoacetate + 4a-Hydroxytetrahydrobiopterin

17848. R20975
   Oxygen + Tetrahydrobiopterin + Benzyl alcohol <=> 3-Hydroxybenzyl alcohol + 4a-Hydroxytetrahydrobiopterin

17849. R20978
   Oxygen + Tetrahydrobiopterin + Mandelonitrile <=> 4-Hydroxymandelonitrile + 4a-Hydroxytetrahydrobiopterin

17850. R20979
   Oxygen + Tetrahydrobiopterin + 4-Aminobenzoate <=> 4-Aminosalicylate + 4a-Hydroxytetrahydrobiopterin

17851. R20980
   Oxygen + Tetrahydrobiopterin + Phenylacetyl-CoA <=> 4-Hydroxyphenylacetyl-CoA + 4a-Hydroxytetrahydrobiopterin

17852. R20981
   Oxygen + Tetrahydrobiopterin + 3-Hydroxybenzoate <=> 3,4-Dihydroxybenzoate + 4a-Hydroxytetrahydrobiopterin

17853. R20982
   Oxygen + Tetrahydrobiopterin + Coniferyl alcohol <=> 5-Hydroxyconiferyl alcohol + 4a-Hydroxytetrahydrobiopterin

17854. R20983
   Oxygen + Tetrahydrobiopterin + Phenylacetaldehyde <=> 4-Hydroxyphenylacetaldehyde + 4a-Hydroxytetrahydrobiopterin

17855. R20984
   Oxygen + Tetrahydrobiopterin + 3-Hydroxyanthranilate <=> 3,5-Dihydroxyanthranilate + 4a-Hydroxytetrahydrobiopterin

17856. R20985
   Oxygen + Tetrahydrobiopterin + 4-Hydroxybenzaldehyde <=> 4a-Hydroxytetrahydrobiopterin + 3,4-Dihydroxybenzaldehyde

17857. R20986
   Oxygen + Tetrahydrobiopterin + Indole-3-acetaldehyde <=> 5-Hydroxyindoleacetaldehyde + 4a-Hydroxytetrahydrobiopterin

17858. R20987
   Oxygen + Tetrahydrobiopterin + 4-Hydroxyphenylacetate <=> 3,4-Dihydroxyphenylacetate + 4a-Hydroxytetrahydrobiopterin

17859. R16350
   NADH|DPNH|Reducednicotinamide adenine dinucleotide| + Oxygen + H+ + 3,4-Dihydroxyphenylacetate <=> H2O + NAD+|NAD|Nicotinamideadenine dinucleotide|DPN|Diphosphopyridinenucleotide|Nadide| + 3,4-Dihydroxymandelate

17860. R11721
   NADH|DPNH|Reducednicotinamide adenine dinucleotide| + Oxygen + H+ + Galanthamine <=> H2O + NAD+|NAD|Nicotinamideadenine dinucleotide|DPN|Diphosphopyridinenucleotide|Nadide| + Formaldehyde + Norgalanthamine

17861. R11725
   NADH|DPNH|Reducednicotinamide adenine dinucleotide| + Oxygen + H+ + 14-Demethyllanosterol <=> H2O + NAD+|NAD|Nicotinamideadenine dinucleotide|DPN|Diphosphopyridinenucleotide|Nadide| + Formaldehyde + 4alpha-Methylzymosterol

17862. R11726
   NADH|DPNH|Reducednicotinamide adenine dinucleotide| + Oxygen + H+ + 24,25-Dihydrolanosterol <=> H2O + NAD+|NAD|Nicotinamideadenine dinucleotide|DPN|Diphosphopyridinenucleotide|Nadide| + Formaldehyde + 4,4-Dimethyl-5alpha-cholesta-8-en-3beta-ol

17863. R9475
   Oxygen + 4,4-Dimethyl-5alpha-cholesta-8-en-3beta-ol <=> Hydrogen peroxide|H2O2|Oxydol| + 14-Demethyllanosterol

17864. R9309
   Oxygen + Naringin <=> Hydrogen peroxide|H2O2|Oxydol| + Apigenin 7-O-neohesperidoside

17865. R6351
   NADPH + H+ + Apigenin 7-O-neohesperidoside <=> NADP+|NADP|Nicotinamideadenine dinucleotide phosphate|beta-Nicotinamideadenine dinucleotide phosphate|TPN|Triphosphopyridinenucleotide| + Naringin

17866. R2089
   H2O + NADP+|NADP|Nicotinamideadenine dinucleotide phosphate|beta-Nicotinamideadenine dinucleotide phosphate|TPN|Triphosphopyridinenucleotide| + Methylimidazole acetaldehyde <=> NADPH + H+ + Methylimidazoleacetic acid

17867. R12807
   NADPH + Oxygen + H+ + Methylimidazole acetaldehyde <=> H2O + NADP+|NADP|Nicotinamideadenine dinucleotide phosphate|beta-Nicotinamideadenine dinucleotide phosphate|TPN|Triphosphopyridinenucleotide| + Methylimidazoleacetic acid

17868. R14867
   NADH|DPNH|Reducednicotinamide adenine dinucleotide| + Oxygen + H+ + Methylimidazole acetaldehyde <=> H2O + NAD+|NAD|Nicotinamideadenine dinucleotide|DPN|Diphosphopyridinenucleotide|Nadide| + Methylimidazoleacetic acid

17869. R11727
   NADH|DPNH|Reducednicotinamide adenine dinucleotide| + Oxygen + H+ + L-Mimosine <=> H2O + NAD+|NAD|Nicotinamideadenine dinucleotide|DPN|Diphosphopyridinenucleotide|Nadide| + 3-Hydroxy-4H-pyrid-4-one + 2-Aminomalonate semialdehyde

17870. R11728
   NADH|DPNH|Reducednicotinamide adenine dinucleotide| + Oxygen + H+ + 3beta-Hydroxy-4beta-methyl-5alpha-cholest-7-ene-4alpha-carboxylate <=> H2O + NAD+|NAD|Nicotinamideadenine dinucleotide|DPN|Diphosphopyridinenucleotide|Nadide| + Formaldehyde + 3beta-Hydroxy-5alpha-cholest-7-ene-4alpha-carboxylate

17871. R11729
   NADH|DPNH|Reducednicotinamide adenine dinucleotide| + Oxygen + H+ + N-Methylhistamine <=> H2O + NAD+|NAD|Nicotinamideadenine dinucleotide|DPN|Diphosphopyridinenucleotide|Nadide| + Formaldehyde + Histamine

17872. R11730
   NADH|DPNH|Reducednicotinamide adenine dinucleotide| + Oxygen + H+ + (S)-N-Methylcoclaurine <=> H2O + NAD+|NAD|Nicotinamideadenine dinucleotide|DPN|Diphosphopyridinenucleotide|Nadide| + Formaldehyde + (S)-Coclaurine

17873. R11731
   NADH|DPNH|Reducednicotinamide adenine dinucleotide| + Oxygen + H+ + Berbamunine <=> H2O + NAD+|NAD|Nicotinamideadenine dinucleotide|DPN|Diphosphopyridinenucleotide|Nadide| + Formaldehyde + 2'-Norberbamunine

17874. R11733
   NADH|DPNH|Reducednicotinamide adenine dinucleotide| + Oxygen + H+ + Amitriptyline <=> H2O + NAD+|NAD|Nicotinamideadenine dinucleotide|DPN|Diphosphopyridinenucleotide|Nadide| + Formaldehyde + Nortriptyline

17875. R11736
   NADH|DPNH|Reducednicotinamide adenine dinucleotide| + Oxygen + H+ + 3'-Hydroxy-N-methyl-(S)-coclaurine <=> H2O + NAD+|NAD|Nicotinamideadenine dinucleotide|DPN|Diphosphopyridinenucleotide|Nadide| + Formaldehyde + 6-O-Methylnorlaudanosoline

17876. R11737
   NADH|DPNH|Reducednicotinamide adenine dinucleotide| + Oxygen + H+ + 3-Methyldioxyindole <=> H2O + NAD+|NAD|Nicotinamideadenine dinucleotide|DPN|Diphosphopyridinenucleotide|Nadide| + Formaldehyde + 3-Hydroxyindolin-2-one

17877. R11739
   NADH|DPNH|Reducednicotinamide adenine dinucleotide| + Oxygen + H+ + N-Methyl-(R,S)-tetrahydrobenzylisoquinoline <=> H2O + NAD+|NAD|Nicotinamideadenine dinucleotide|DPN|Diphosphopyridinenucleotide|Nadide| + Formaldehyde + (R,S)-Tetrahydrobenzylisoquinoline

17878. R11740
   NADH|DPNH|Reducednicotinamide adenine dinucleotide| + Oxygen + H+ + cis-N-Methyl-(S)-7,8,13,14-tetrahydroprotoberberine <=> H2O + NAD+|NAD|Nicotinamideadenine dinucleotide|DPN|Diphosphopyridinenucleotide|Nadide| + Formaldehyde + (S)-Tetrahydroprotoberberine

17879. R11742
   NADH|DPNH|Reducednicotinamide adenine dinucleotide| + Oxygen + H+ + 4-Methyl-L-glutamate <=> H2O + NAD+|NAD|Nicotinamideadenine dinucleotide|DPN|Diphosphopyridinenucleotide|Nadide| + L-Glutamate + Formaldehyde

17880. R14282
   NADPH + Oxygen + L-Glutamate + H+ <=> H2O + NADP+|NADP|Nicotinamideadenine dinucleotide phosphate|beta-Nicotinamideadenine dinucleotide phosphate|TPN|Triphosphopyridinenucleotide| + 3-Hydroxy-L-glutamate

17881. R16494
   NADH|DPNH|Reducednicotinamide adenine dinucleotide| + Oxygen + L-Glutamate + H+ <=> H2O + NAD+|NAD|Nicotinamideadenine dinucleotide|DPN|Diphosphopyridinenucleotide|Nadide| + 3-Hydroxy-L-glutamate

17882. R20308
   Oxygen + L-Glutamate + 2 H+ <=> H2O + 3-Hydroxy-L-glutamate

17883. R42158
   H2O + 2-Aminomalonate semialdehyde + [Dihydrolipoyllysine-residue acetyltransferase] S-acetyldihydrolipoyllysine <=> Dihydrolipoylprotein + 3-Hydroxy-L-glutamate

17884. R31502
   L-Carnitine + [Dihydrolipoyllysine-residue acetyltransferase] S-acetyldihydrolipoyllysine <=> O-Acetylcarnitine + Dihydrolipoylprotein

17885. R19245
   2 NADPH + Oxygen + H+ + O-Acetylcarnitine <=> H2O + 2 NADP+|NADP|Nicotinamideadenine dinucleotide phosphate|beta-Nicotinamideadenine dinucleotide phosphate|TPN|Triphosphopyridinenucleotide| + Acetate + L-Carnitine

17886. R14030
   NADPH + Oxygen + H+ + 4-Trimethylammoniobutanoate <=> H2O + NADP+|NADP|Nicotinamideadenine dinucleotide phosphate|beta-Nicotinamideadenine dinucleotide phosphate|TPN|Triphosphopyridinenucleotide| + L-Carnitine

17887. R14375
   NADPH + Oxygen + H+ + L-Carnitine <=> H2O + NADP+|NADP|Nicotinamideadenine dinucleotide phosphate|beta-Nicotinamideadenine dinucleotide phosphate|TPN|Triphosphopyridinenucleotide| + Anthopleurine

17888. R16318
   NADH|DPNH|Reducednicotinamide adenine dinucleotide| + Oxygen + H+ + L-Carnitine <=> H2O + NAD+|NAD|Nicotinamideadenine dinucleotide|DPN|Diphosphopyridinenucleotide|Nadide| + Anthopleurine

17889. R20368
   Oxygen + 2 H+ + L-Carnitine <=> H2O + Anthopleurine

17890. R21969
   NADH|DPNH|Reducednicotinamide adenine dinucleotide| + H+ + Anthopleurine <=> H2O + NAD+|NAD|Nicotinamideadenine dinucleotide|DPN|Diphosphopyridinenucleotide|Nadide| + L-Carnitine

17891. R11745
   NADH|DPNH|Reducednicotinamide adenine dinucleotide| + Oxygen + H+ + Protein N6,N6-dimethyl-L-lysine <=> H2O + NAD+|NAD|Nicotinamideadenine dinucleotide|DPN|Diphosphopyridinenucleotide|Nadide| + Formaldehyde + Histone N6-methyl-L-lysine

17892. R10098
   H2O + FAD + Protein N6,N6-dimethyl-L-lysine <=> Formaldehyde + FADH2 + Histone N6-methyl-L-lysine

17893. R23761
   S-Adenosyl-L-methionine|S-Adenosylmethionine|AdoMet|SAM| + Protein lysine <=> S-Adenosyl-L-homocysteine|S-Adenosylhomocysteine| + H+ + Histone N6-methyl-L-lysine

17894. R23292
   S-Adenosyl-L-methionine|S-Adenosylmethionine|AdoMet|SAM| + Crotonaldehyde <=> S-Adenosyl-L-homocysteine|S-Adenosylhomocysteine| + H+ + 3-Methyl-2-butenal

17895. R23293
   S-Adenosyl-L-methionine|S-Adenosylmethionine|AdoMet|SAM| + 1,3-Dichlorobenzene <=> S-Adenosyl-L-homocysteine|S-Adenosylhomocysteine| + H+ + 2,4-Dichlorotoluene

17896. R25181
   S-Adenosyl-L-methionine|S-Adenosylmethionine|AdoMet|SAM| + 1,3-Dichlorobenzene <=> S-Adenosyl-L-homocysteine|S-Adenosylhomocysteine| + 2,4-Dichlorotoluene

17897. R26817
   5,10-Methylenetetrahydrofolate + 1,3-Dichlorobenzene <=> Dihydrofolate + 2,4-Dichlorotoluene

17898. R26818
   5,10-Methylenetetrahydrofolate + 4,4'-Dimethylangelicin <=> Dihydrofolate + 4,4',6-Trimethylangelicin

17899. R23294
   S-Adenosyl-L-methionine|S-Adenosylmethionine|AdoMet|SAM| + 4,4'-Dimethylangelicin <=> S-Adenosyl-L-homocysteine|S-Adenosylhomocysteine| + H+ + 4,4',6-Trimethylangelicin

17900. R25182
   S-Adenosyl-L-methionine|S-Adenosylmethionine|AdoMet|SAM| + 4,4'-Dimethylangelicin <=> S-Adenosyl-L-homocysteine|S-Adenosylhomocysteine| + 4,4',6-Trimethylangelicin

17901. R27007
   5,10-Methylenetetrahydromethanopterin + 4,4'-Dimethylangelicin <=> 7,8-Dihydromethanopterin + 4,4',6-Trimethylangelicin

17902. R27008
   5,10-Methylenetetrahydromethanopterin + Fluoranthene <=> 7,8-Dihydromethanopterin + 3-Methylfluoranthene

17903. R23295
   S-Adenosyl-L-methionine|S-Adenosylmethionine|AdoMet|SAM| + Fluoranthene <=> S-Adenosyl-L-homocysteine|S-Adenosylhomocysteine| + H+ + 3-Methylfluoranthene

17904. R25183
   S-Adenosyl-L-methionine|S-Adenosylmethionine|AdoMet|SAM| + Fluoranthene <=> S-Adenosyl-L-homocysteine|S-Adenosylhomocysteine| + 3-Methylfluoranthene

17905. R26819
   5,10-Methylenetetrahydrofolate + Fluoranthene <=> Dihydrofolate + 3-Methylfluoranthene

17906. R26820
   5,10-Methylenetetrahydrofolate + Methyl acrylate <=> Dihydrofolate + Methyl methacrylate

17907. R23298
   S-Adenosyl-L-methionine|S-Adenosylmethionine|AdoMet|SAM| + Methyl acrylate <=> S-Adenosyl-L-homocysteine|S-Adenosylhomocysteine| + H+ + Methyl methacrylate

17908. R25186
   S-Adenosyl-L-methionine|S-Adenosylmethionine|AdoMet|SAM| + Methyl acrylate <=> S-Adenosyl-L-homocysteine|S-Adenosylhomocysteine| + Methyl methacrylate

17909. R27009
   5,10-Methylenetetrahydromethanopterin + Methyl acrylate <=> 7,8-Dihydromethanopterin + Methyl methacrylate

17910. R29414
   Methanol + 2-Hydroxyethyl methacrylate <=> Ethylene glycol + Methyl methacrylate

17911. R23688
   S-Adenosyl-L-methionine|S-Adenosylmethionine|AdoMet|SAM| + Ethylene glycol <=> S-Adenosyl-L-homocysteine|S-Adenosylhomocysteine| + H+ + Propane-1,2-diol

17912. R23296
   S-Adenosyl-L-methionine|S-Adenosylmethionine|AdoMet|SAM| + Fluoranthene <=> S-Adenosyl-L-homocysteine|S-Adenosylhomocysteine| + H+ + 2-Methylfluoranthene

17913. R25184
   S-Adenosyl-L-methionine|S-Adenosylmethionine|AdoMet|SAM| + Fluoranthene <=> S-Adenosyl-L-homocysteine|S-Adenosylhomocysteine| + 2-Methylfluoranthene

17914. R23297
   S-Adenosyl-L-methionine|S-Adenosylmethionine|AdoMet|SAM| + Methyl acrylate <=> S-Adenosyl-L-homocysteine|S-Adenosylhomocysteine| + H+ + Ethyl acrylate

17915. R18798
   2 NADPH + Oxygen + H+ + Ethyl acrylate <=> H2O + 2 NADP+|NADP|Nicotinamideadenine dinucleotide phosphate|beta-Nicotinamideadenine dinucleotide phosphate|TPN|Triphosphopyridinenucleotide| + Ethanol + Acrylic acid

17916. R17740
   2 NADPH + Oxygen + H+ + Enalapril <=> H2O + 2 NADP+|NADP|Nicotinamideadenine dinucleotide phosphate|beta-Nicotinamideadenine dinucleotide phosphate|TPN|Triphosphopyridinenucleotide| + Ethanol + Enalaprilate

17917. R17774
   2 NADPH + Oxygen + H+ + Benzocaine <=> H2O + 2 NADP+|NADP|Nicotinamideadenine dinucleotide phosphate|beta-Nicotinamideadenine dinucleotide phosphate|TPN|Triphosphopyridinenucleotide| + Ethanol + 4-Aminobenzoate

17918. R17778
   2 NADPH + Oxygen + H+ + Phenacetin <=> H2O + 2 NADP+|NADP|Nicotinamideadenine dinucleotide phosphate|beta-Nicotinamideadenine dinucleotide phosphate|TPN|Triphosphopyridinenucleotide| + Ethanol + Acetaminophen

17919. R17788
   2 NADPH + Oxygen + H+ + Diphenoxylate <=> H2O + 2 NADP+|NADP|Nicotinamideadenine dinucleotide phosphate|beta-Nicotinamideadenine dinucleotide phosphate|TPN|Triphosphopyridinenucleotide| + Ethanol + Difenoxin

17920. R17826
   2 NADPH + Oxygen + H+ + Ethyl tiglate <=> H2O + 2 NADP+|NADP|Nicotinamideadenine dinucleotide phosphate|beta-Nicotinamideadenine dinucleotide phosphate|TPN|Triphosphopyridinenucleotide| + Ethanol + Tiglic acid

17921. R18115
   2 NADPH + Oxygen + H+ + Chlorimuron-ethyl <=> H2O + 2 NADP+|NADP|Nicotinamideadenine dinucleotide phosphate|beta-Nicotinamideadenine dinucleotide phosphate|TPN|Triphosphopyridinenucleotide| + Ethanol + Chlorimuron

17922. R127089
   H2O + Chlorimuron-ethyl <=> Ethanol + Chlorimuron

17923. R18131
   2 NADPH + Oxygen + H+ + 7-Ethoxycoumarin <=> H2O + 2 NADP+|NADP|Nicotinamideadenine dinucleotide phosphate|beta-Nicotinamideadenine dinucleotide phosphate|TPN|Triphosphopyridinenucleotide| + Ethanol + Umbelliferone

17924. R18135
   2 NADPH + Oxygen + H+ + Carfentrazone-ethyl <=> H2O + 2 NADP+|NADP|Nicotinamideadenine dinucleotide phosphate|beta-Nicotinamideadenine dinucleotide phosphate|TPN|Triphosphopyridinenucleotide| + Ethanol + Carfentrazone

17925. R18239
   2 NADPH + Oxygen + H+ + Ethyl isovalerate <=> H2O + 2 NADP+|NADP|Nicotinamideadenine dinucleotide phosphate|beta-Nicotinamideadenine dinucleotide phosphate|TPN|Triphosphopyridinenucleotide| + Ethanol + 3-Methylbutanoic acid

17926. R18312
   2 NADPH + Oxygen + H+ + Ethyl icosapentate <=> H2O + 2 NADP+|NADP|Nicotinamideadenine dinucleotide phosphate|beta-Nicotinamideadenine dinucleotide phosphate|TPN|Triphosphopyridinenucleotide| + Ethanol + (5Z,8Z,11Z,14Z,17Z)-Icosapentaenoic acid

17927. R18470
   2 NADPH + Oxygen + H+ + cis-1,3,4,6,7,11b-Hexahydro-9-methoxy-2H-benzo[a]quinolizine-3-carboxylic acid ethyl ester <=> H2O + 2 NADP+|NADP|Nicotinamideadenine dinucleotide phosphate|beta-Nicotinamideadenine dinucleotide phosphate|TPN|Triphosphopyridinenucleotide| + Ethanol + cis-1,3,4,6,7,11b-Hexahydro-9-methoxy-2H-benzo[a]quinolizine-3-carboxylic acid

17928. R126558
   H2O + cis-1,3,4,6,7,11b-Hexahydro-9-methoxy-2H-benzo[a]quinolizine-3-carboxylic acid ethyl ester <=> Ethanol + cis-1,3,4,6,7,11b-Hexahydro-9-methoxy-2H-benzo[a]quinolizine-3-carboxylic acid

17929. R18541
   2 NADPH + Oxygen + H+ + (4Z,7Z,10Z,13Z,16Z,19Z)-Docosahexaenoic acid ethyl ester <=> H2O + 2 NADP+|NADP|Nicotinamideadenine dinucleotide phosphate|beta-Nicotinamideadenine dinucleotide phosphate|TPN|Triphosphopyridinenucleotide| + Ethanol + (4Z,7Z,10Z,13Z,16Z,19Z)-Docosahexaenoic acid

17930. R18770
   2 NADPH + Oxygen + H+ + 3-O-Ethyl-L-ascorbic acid <=> H2O + 2 NADP+|NADP|Nicotinamideadenine dinucleotide phosphate|beta-Nicotinamideadenine dinucleotide phosphate|TPN|Triphosphopyridinenucleotide| + Ascorbate + Ethanol

17931. R18776
   2 NADPH + Oxygen + H+ + Pyrazosulfuron-ethyl <=> H2O + 2 NADP+|NADP|Nicotinamideadenine dinucleotide phosphate|beta-Nicotinamideadenine dinucleotide phosphate|TPN|Triphosphopyridinenucleotide| + Ethanol + Pyrazosulfuron

17932. R126671
   H2O + Pyrazosulfuron-ethyl <=> Ethanol + Pyrazosulfuron

17933. R18952
   2 NADPH + Oxygen + H+ + Tyr-OEt <=> H2O + 2 NADP+|NADP|Nicotinamideadenine dinucleotide phosphate|beta-Nicotinamideadenine dinucleotide phosphate|TPN|Triphosphopyridinenucleotide| + L-Tyrosine + Ethanol

17934. R19118
   2 NADPH + Oxygen + H+ + Bz-Arg-OEt <=> H2O + 2 NADP+|NADP|Nicotinamideadenine dinucleotide phosphate|beta-Nicotinamideadenine dinucleotide phosphate|TPN|Triphosphopyridinenucleotide| + Ethanol + N-Benzoyl-D-arginine

17935. R27444
   Orthophosphate + N-Benzoyl-D-arginine <=> L-Arginine + Benzoyl phosphate

17936. R19635
   2 NADPH + Oxygen + H+ + Benzoyl phosphate <=> H2O + 2 NADP+|NADP|Nicotinamideadenine dinucleotide phosphate|beta-Nicotinamideadenine dinucleotide phosphate|TPN|Triphosphopyridinenucleotide| + Orthophosphate + Benzoate

17937. R14117
   NADPH + Oxygen + H+ + Benzoate <=> H2O + NADP+|NADP|Nicotinamideadenine dinucleotide phosphate|beta-Nicotinamideadenine dinucleotide phosphate|TPN|Triphosphopyridinenucleotide| + Salicylate

17938. R2097
   H2O + NADP+|NADP|Nicotinamideadenine dinucleotide phosphate|beta-Nicotinamideadenine dinucleotide phosphate|TPN|Triphosphopyridinenucleotide| + Gibberellin A12 aldehyde <=> NADPH + H+ + Gibberellin A12

17939. R12844
   NADPH + Oxygen + H+ + Gibberellin A12 aldehyde <=> H2O + NADP+|NADP|Nicotinamideadenine dinucleotide phosphate|beta-Nicotinamideadenine dinucleotide phosphate|TPN|Triphosphopyridinenucleotide| + Gibberellin A12

17940. R2120
   NADP+|NADP|Nicotinamideadenine dinucleotide phosphate|beta-Nicotinamideadenine dinucleotide phosphate|TPN|Triphosphopyridinenucleotide| + 4-Hydroxycyclophosphamide <=> NADPH + H+ + 4-Ketocyclophosphamide

17941. R130247
   H2O + 4-Ketocyclophosphamide <=> Carboxyphosphamide

17942. R13011
   NADPH + Oxygen + H+ + Aldophosphamide <=> H2O + NADP+|NADP|Nicotinamideadenine dinucleotide phosphate|beta-Nicotinamideadenine dinucleotide phosphate|TPN|Triphosphopyridinenucleotide| + Carboxyphosphamide

17943. R15152
   NADH|DPNH|Reducednicotinamide adenine dinucleotide| + Oxygen + H+ + Aldophosphamide <=> H2O + NAD+|NAD|Nicotinamideadenine dinucleotide|DPN|Diphosphopyridinenucleotide|Nadide| + Carboxyphosphamide

17944. R11746
   NADH|DPNH|Reducednicotinamide adenine dinucleotide| + Oxygen + H+ + Protein N6,N6,N6-trimethyl-L-lysine <=> H2O + NAD+|NAD|Nicotinamideadenine dinucleotide|DPN|Diphosphopyridinenucleotide|Nadide| + Formaldehyde + Protein N6,N6-dimethyl-L-lysine

17945. R11747
   NADH|DPNH|Reducednicotinamide adenine dinucleotide| + Oxygen + H+ + Testosterone cypionate <=> H2O + NAD+|NAD|Nicotinamideadenine dinucleotide|DPN|Diphosphopyridinenucleotide|Nadide| + Formaldehyde + 17beta-Hydroxyestr-4-en-3-one cyclopentanepropionate

17946. R25525
   S-Adenosyl-L-methionine|S-Adenosylmethionine|AdoMet|SAM| + 17beta-Hydroxyestr-4-en-3-one cyclopentanepropionate <=> S-Adenosyl-L-homocysteine|S-Adenosylhomocysteine| + Testosterone cypionate

17947. R23300
   S-Adenosyl-L-methionine|S-Adenosylmethionine|AdoMet|SAM| + Methyl chloride <=> S-Adenosyl-L-homocysteine|S-Adenosylhomocysteine| + H+ + Chloroethane

17948. R13857
   NADPH + Oxygen + H+ + Chloroethane <=> H2O + NADP+|NADP|Nicotinamideadenine dinucleotide phosphate|beta-Nicotinamideadenine dinucleotide phosphate|TPN|Triphosphopyridinenucleotide| + 2-Chloroethanol

17949. R16087
   NADH|DPNH|Reducednicotinamide adenine dinucleotide| + Oxygen + H+ + Chloroethane <=> H2O + NAD+|NAD|Nicotinamideadenine dinucleotide|DPN|Diphosphopyridinenucleotide|Nadide| + 2-Chloroethanol

17950. R11750
   NADH|DPNH|Reducednicotinamide adenine dinucleotide| + Oxygen + H+ + N-Dimethyl-2-aminoethylphosphonate <=> H2O + NAD+|NAD|Nicotinamideadenine dinucleotide|DPN|Diphosphopyridinenucleotide|Nadide| + Dimethylamine + Phosphonoacetaldehyde

17951. R10718
   Hydrogen peroxide|H2O2|Oxydol| + 2-Hydroxyethylphosphonate <=> 2 H2O + Phosphonoacetaldehyde

17952. R14851
   H2O + NADP+|NADP|Nicotinamideadenine dinucleotide phosphate|beta-Nicotinamideadenine dinucleotide phosphate|TPN|Triphosphopyridinenucleotide| + Phosphonoacetate <=> NADPH + Oxygen + H+ + Phosphonoacetaldehyde

17953. R16712
   NADH|DPNH|Reducednicotinamide adenine dinucleotide| + Oxygen + H+ + Phosphonoacetaldehyde <=> H2O + NAD+|NAD|Nicotinamideadenine dinucleotide|DPN|Diphosphopyridinenucleotide|Nadide| + Phosphonoacetate

17954. R12565
   NADH|DPNH|Reducednicotinamide adenine dinucleotide| + Oxygen + H+ + S-Benzoate coenzyme A <=> NAD+|NAD|Nicotinamideadenine dinucleotide|DPN|Diphosphopyridinenucleotide|Nadide| + 2,3-Dihydro-2,3-dihydroxybenzoyl-CoA

17955. R127248
   CoA|CoenzymeA|CoA-SH| + (2S,3S)-2,3-Dihydro-2,3-dihydroxybenzoate <=> H2O + 2,3-Dihydro-2,3-dihydroxybenzoyl-CoA

17956. R132119
   Formate + 3,4-Didehydroadipyl-CoA semialdehyde <=> H2O + 2,3-Dihydro-2,3-dihydroxybenzoyl-CoA

17957. R132122
   Calcium formate + 3,4-Didehydroadipyl-CoA semialdehyde <=> H2O + Formate + 2,3-Dihydro-2,3-dihydroxybenzoyl-CoA

17958. R132554
   2,3-Dihydro-2,3-dihydroxybenzoyl-CoA <=> H2O + 3-Hydroxybenzoyl-CoA

17959. R19535
   2 NADPH + Oxygen + H+ + 3-Hydroxybenzoyl-CoA <=> H2O + 2 NADP+|NADP|Nicotinamideadenine dinucleotide phosphate|beta-Nicotinamideadenine dinucleotide phosphate|TPN|Triphosphopyridinenucleotide| + Formyl-CoA + Resorcinol

17960. R16777
   NADH|DPNH|Reducednicotinamide adenine dinucleotide| + Oxygen + H+ + Resorcinol <=> H2O + NAD+|NAD|Nicotinamideadenine dinucleotide|DPN|Diphosphopyridinenucleotide|Nadide| + 1,2,3-Trihydroxybenzene

17961. R12575
   NADH|DPNH|Reducednicotinamide adenine dinucleotide| + Oxygen + H+ + DDT <=> NAD+|NAD|Nicotinamideadenine dinucleotide|DPN|Diphosphopyridinenucleotide|Nadide| + cis-2,3-Dihydrodiol 1,1,1-Trichloro-2,2-bis(4'-chlorophenyl)ethane

17962. R12578
   NADH|DPNH|Reducednicotinamide adenine dinucleotide| + Oxygen + H+ + Quinolin-2-ol <=> NAD+|NAD|Nicotinamideadenine dinucleotide|DPN|Diphosphopyridinenucleotide|Nadide| + 2,5,6-Trihydroxy-5,6-dihydroquinoline

17963. R12583
   NADH|DPNH|Reducednicotinamide adenine dinucleotide| + Oxygen + H+ + Fluoren-9-one <=> NAD+|NAD|Nicotinamideadenine dinucleotide|DPN|Diphosphopyridinenucleotide|Nadide| + 3,4-Dihydroxy-3,4-dihydro-9-fluorenone

17964. R12591
   NADH|DPNH|Reducednicotinamide adenine dinucleotide| + Oxygen + H+ + Bromobenzene <=> NAD+|NAD|Nicotinamideadenine dinucleotide|DPN|Diphosphopyridinenucleotide|Nadide| + Bromobenzene-3,4-dihydrodiol

17965. R12516
   NADPH + Oxygen + H+ + Bromobenzene <=> NADP+|NADP|Nicotinamideadenine dinucleotide phosphate|beta-Nicotinamideadenine dinucleotide phosphate|TPN|Triphosphopyridinenucleotide| + Bromobenzene-3,4-dihydrodiol

17966. R129521
   H2O + 3,4-Dihydro-3-hydroxy-4-S-glutathionyl bromobenzene <=> Glutathione + Bromobenzene-3,4-dihydrodiol

17967. R132515
   Bromobenzene-3,4-dihydrodiol <=> H2O + 4-Bromophenol

17968. R129473
   Mercaptopyruvate + 4-Bromophenol <=> H2O + S-(4-Bromophenyl)-mercaptopyruvate

17969. R7845
   NADPH + Ammonia + H+ + S-(4-Bromophenyl)-mercaptopyruvate <=> H2O + NADP+|NADP|Nicotinamideadenine dinucleotide phosphate|beta-Nicotinamideadenine dinucleotide phosphate|TPN|Triphosphopyridinenucleotide| + S-(4-Bromophenyl)-L-cysteine

17970. R47550
   Pyridoxamine phosphate + S-(4-Bromophenyl)-mercaptopyruvate <=> Pyridoxal phosphate + S-(4-Bromophenyl)-L-cysteine

17971. R47430
   Pyridoxamine phosphate + 2-Oxo-4-phenylbutyric acid <=> Pyridoxal phosphate + L-Homophenylalanine

17972. R47600
   S-Adenosyl-L-methionine|S-Adenosylmethionine|AdoMet|SAM| + 2-Oxo-4-phenylbutyric acid <=> S-Adenosyl-4-methylthio-2-oxobutanoate + L-Homophenylalanine

17973. R47742
   Pyruvate + L-Homophenylalanine <=> L-Alanine + 2-Oxo-4-phenylbutyric acid

17974. R17087
   NADPH + Oxygen + H+ + 2-Oxo-4-phenylbutyric acid <=> H2O + NADP+|NADP|Nicotinamideadenine dinucleotide phosphate|beta-Nicotinamideadenine dinucleotide phosphate|TPN|Triphosphopyridinenucleotide| + CO2 + Phenylpropanoate

17975. R12786
   NADPH + Oxygen + H+ + Phenylpropanoate <=> H2O + NADP+|NADP|Nicotinamideadenine dinucleotide phosphate|beta-Nicotinamideadenine dinucleotide phosphate|TPN|Triphosphopyridinenucleotide| + Phenyllactate

17976. R6271
   NADPH + H+ + 2-Hydroxy-3-phenylpropenoate <=> NADP+|NADP|Nicotinamideadenine dinucleotide phosphate|beta-Nicotinamideadenine dinucleotide phosphate|TPN|Triphosphopyridinenucleotide| + Phenyllactate

17977. R9781
   Oxygen + Phenyllactate <=> Hydrogen peroxide|H2O2|Oxydol| + 2-Hydroxy-3-phenylpropenoate

17978. R14136
   NADPH + Oxygen + H+ + trans-Cinnamate <=> H2O + NADP+|NADP|Nicotinamideadenine dinucleotide phosphate|beta-Nicotinamideadenine dinucleotide phosphate|TPN|Triphosphopyridinenucleotide| + 2-Hydroxy-3-phenylpropenoate

17979. R14838
   H2O + NADP+|NADP|Nicotinamideadenine dinucleotide phosphate|beta-Nicotinamideadenine dinucleotide phosphate|TPN|Triphosphopyridinenucleotide| + 2-Hydroxy-3-(4-hydroxyphenyl)propenoate <=> NADPH + Oxygen + H+ + 2-Hydroxy-3-phenylpropenoate

17980. R16442
   NADH|DPNH|Reducednicotinamide adenine dinucleotide| + Oxygen + H+ + trans-Cinnamate <=> H2O + NAD+|NAD|Nicotinamideadenine dinucleotide|DPN|Diphosphopyridinenucleotide|Nadide| + 2-Hydroxy-3-phenylpropenoate

17981. R16975
   H2O + NAD+|NAD|Nicotinamideadenine dinucleotide|DPN|Diphosphopyridinenucleotide|Nadide| + 2-Hydroxy-3-(4-hydroxyphenyl)propenoate <=> NADH|DPNH|Reducednicotinamide adenine dinucleotide| + Oxygen + H+ + 2-Hydroxy-3-phenylpropenoate

17982. R21084
   Oxygen + Tetrahydrobiopterin + 2-Hydroxy-3-phenylpropenoate <=> 2-Hydroxy-3-(4-hydroxyphenyl)propenoate + 4a-Hydroxytetrahydrobiopterin

17983. R20988
   Oxygen + Tetrahydrobiopterin + 4-Hydroxymandelonitrile <=> 3,4-Dihydroxymandelonitrile + 4a-Hydroxytetrahydrobiopterin

17984. R20989
   Oxygen + Tetrahydrobiopterin + 2-Hydroxymuconate semialdehyde <=> 2-Hydroxymuconate + 4a-Hydroxytetrahydrobiopterin

17985. R20990
   Oxygen + Tetrahydrobiopterin + Flavanone <=> 6-Hydroxyflavanone + 4a-Hydroxytetrahydrobiopterin

17986. R14340
   NADPH + Oxygen + H+ + Flavanone <=> H2O + NADP+|NADP|Nicotinamideadenine dinucleotide phosphate|beta-Nicotinamideadenine dinucleotide phosphate|TPN|Triphosphopyridinenucleotide| + 6-Hydroxyflavanone

17987. R16677
   NADH|DPNH|Reducednicotinamide adenine dinucleotide| + Oxygen + H+ + Flavanone <=> H2O + NAD+|NAD|Nicotinamideadenine dinucleotide|DPN|Diphosphopyridinenucleotide|Nadide| + 6-Hydroxyflavanone

17988. R12592
   NADH|DPNH|Reducednicotinamide adenine dinucleotide| + Oxygen + H+ + Bromobenzene <=> NAD+|NAD|Nicotinamideadenine dinucleotide|DPN|Diphosphopyridinenucleotide|Nadide| + Bromobenzene-2,3-dihydrodiol

17989. R12517
   NADPH + Oxygen + H+ + Bromobenzene <=> NADP+|NADP|Nicotinamideadenine dinucleotide phosphate|beta-Nicotinamideadenine dinucleotide phosphate|TPN|Triphosphopyridinenucleotide| + Bromobenzene-2,3-dihydrodiol

17990. R129522
   H2O + 2,3-Dihydro-2-S-glutathionyl-3-hydroxy bromobenzene <=> Glutathione + Bromobenzene-2,3-dihydrodiol

17991. R132514
   Bromobenzene-2,3-dihydrodiol <=> H2O + 2-Bromophenol

17992. R132102
   H2O + 3-Bromo-tyrosine <=> Ammonia + Pyruvate + 2-Bromophenol

17993. R10995
   Oxygen + Tiglic acid <=> Pyruvate + Acetaldehyde

17994. R12500
   CO2 + Aldehyde + Sulfite <=> Oxygen + Pyruvate + Alkanesulfonate

17995. R11906
   Oxygen + 2-Oxoglutarate + Alkanesulfonate <=> CO2 + Succinate + Aldehyde + Sulfite

17996. R11972
   Oxygen + 2-Oxoglutarate + L-Homocysteic acid <=> CO2 + Succinate + Sulfite + L-Aspartate 4-semialdehyde

17997. R11981
   Oxygen + 4-Methyl-2-oxopentanoate + L-Homocysteic acid <=> CO2 + Sulfite + L-Aspartate 4-semialdehyde + 3-Methylbutanoic acid

17998. R11982
   Oxygen + Indolepyruvate + L-Homocysteic acid <=> CO2 + Sulfite + L-Aspartate 4-semialdehyde + Indole-3-acetate

17999. R11983
   Oxygen + 2-Oxoadipate + L-Homocysteic acid <=> CO2 + Sulfite + L-Aspartate 4-semialdehyde + Glutarate

18000. R11986
   Oxygen + Oxalureate + L-Homocysteic acid <=> CO2 + Sulfite + L-Aspartate 4-semialdehyde + Urea-1-carboxylate

18001. R11988
   Oxygen + 2-Oxohexanoic acid + L-Homocysteic acid <=> CO2 + Sulfite + L-Aspartate 4-semialdehyde + Pentanoate

18002. R11992
   Oxygen + 3-Carboxy-cis,cis-muconate + L-Homocysteic acid <=> CO2 + Sulfite + L-Aspartate 4-semialdehyde + 3-Hydroxy-cis,cis-muconate

18003. R5726
   H2O + Ubiquinone + 3-Carboxy-cis,cis-muconate <=> CO2 + Ubiquinol + 3-Hydroxy-cis,cis-muconate

18004. R11860
   Oxygen + 3-Carboxy-cis,cis-muconate + Sulfoacetate <=> CO2 + Glyoxylate + Sulfite + 3-Hydroxy-cis,cis-muconate

18005. R11926
   Oxygen + 3-Carboxy-cis,cis-muconate + Alkanesulfonate <=> CO2 + Aldehyde + Sulfite + 3-Hydroxy-cis,cis-muconate

18006. R12058
   Oxygen + 3-Carboxy-cis,cis-muconate + (R)-2,3-Dihydroxypropane-1-sulfonate <=> CO2 + Sulfite + D-Glyceraldehyde + 3-Hydroxy-cis,cis-muconate

18007. R12190
   Oxygen + Taurine + 3-Carboxy-cis,cis-muconate <=> CO2 + Sulfite + 3-Hydroxy-cis,cis-muconate + Aminoacetaldehyde

18008. R12256
   Oxygen + L-Cysteate + 3-Carboxy-cis,cis-muconate <=> CO2 + Sulfite + 3-Hydroxy-cis,cis-muconate + 2-Aminomalonate semialdehyde

18009. R12388
   Oxygen + 3-Carboxy-cis,cis-muconate + 3-Aminopropanesulfonate <=> CO2 + Sulfite + 3-Hydroxy-cis,cis-muconate + 3-Aminopropanal

18010. R12454
   Oxygen + 3-Carboxy-cis,cis-muconate + 2-Hydroxyethanesulfonate <=> CO2 + Sulfite + Glycolaldehyde + 3-Hydroxy-cis,cis-muconate

18011. R12448
   Oxygen + Oxalureate + 2-Hydroxyethanesulfonate <=> CO2 + Sulfite + Glycolaldehyde + Urea-1-carboxylate

18012. R12450
   Oxygen + 2-Oxohexanoic acid + 2-Hydroxyethanesulfonate <=> CO2 + Sulfite + Glycolaldehyde + Pentanoate

18013. R12452
   Oxygen + 5-Amino-2-oxopentanoic acid + 2-Hydroxyethanesulfonate <=> CO2 + Sulfite + Glycolaldehyde + 4-Aminobutanoate

18014. R12455
   Oxygen + 3-(4-Hydroxyphenyl)pyruvate + 2-Hydroxyethanesulfonate <=> CO2 + Sulfite + Glycolaldehyde + 4-Hydroxyphenylacetate

18015. R12456
   Oxygen + 4-Methylthio-2-oxobutanoic acid + 2-Hydroxyethanesulfonate <=> CO2 + Sulfite + Glycolaldehyde + 3-(Methylthio)propanoate

18016. R12462
   Oxygen + 3-Phosphonooxypyruvate + 2-Hydroxyethanesulfonate <=> CO2 + Sulfite + Glycolaldehyde + 2-Phosphoglycolate

18017. R12464
   Oxygen + 2-Oxosuccinamate + 2-Hydroxyethanesulfonate <=> CO2 + Sulfite + Glycolaldehyde + Monoamide of dicarboxylate

18018. R12466
   Oxygen + 3-Phosphonopyruvate + 2-Hydroxyethanesulfonate <=> CO2 + Sulfite + Glycolaldehyde + Phosphonoacetate

18019. R12469
   Oxygen + 2-Dehydro-D-galactonate + 2-Hydroxyethanesulfonate <=> CO2 + Sulfite + Glycolaldehyde + D-Xylonate

18020. R12470
   Oxygen + 4-Hydroxy-2-oxopentanoate + 2-Hydroxyethanesulfonate <=> CO2 + Sulfite + Glycolaldehyde + (R)-3-Hydroxybutanoate

18021. R12472
   Oxygen + 2-Carboxy-cis,cis-muconate + 2-Hydroxyethanesulfonate <=> CO2 + Sulfite + Glycolaldehyde + 2-Hydroxymuconate

18022. R10933
   Oxygen + 1,2,3-Trihydroxybenzene <=> 2-Hydroxymuconate

18023. R11878
   Oxygen + 2-Carboxy-cis,cis-muconate + Sulfoacetate <=> CO2 + Glyoxylate + Sulfite + 2-Hydroxymuconate

18024. R11944
   Oxygen + 2-Carboxy-cis,cis-muconate + Alkanesulfonate <=> CO2 + Aldehyde + Sulfite + 2-Hydroxymuconate

18025. R12010
   Oxygen + 2-Carboxy-cis,cis-muconate + L-Homocysteic acid <=> CO2 + Sulfite + L-Aspartate 4-semialdehyde + 2-Hydroxymuconate

18026. R12076
   Oxygen + 2-Carboxy-cis,cis-muconate + (R)-2,3-Dihydroxypropane-1-sulfonate <=> CO2 + Sulfite + D-Glyceraldehyde + 2-Hydroxymuconate

18027. R12142
   Oxygen + 2-Carboxy-cis,cis-muconate + Sulfoquinovose <=> CO2 + Sulfite + 2-Hydroxymuconate + D-galacto-Hexodialdose

18028. R12208
   Oxygen + Taurine + 2-Carboxy-cis,cis-muconate <=> CO2 + Sulfite + 2-Hydroxymuconate + Aminoacetaldehyde

18029. R12274
   Oxygen + L-Cysteate + 2-Carboxy-cis,cis-muconate <=> CO2 + Sulfite + 2-Hydroxymuconate + 2-Aminomalonate semialdehyde

18030. R12406
   Oxygen + 3-Aminopropanesulfonate + 2-Carboxy-cis,cis-muconate <=> CO2 + Sulfite + 2-Hydroxymuconate + 3-Aminopropanal

18031. R14423
   NADPH + Oxygen + H+ + 2-Hydroxymuconate semialdehyde <=> H2O + NADP+|NADP|Nicotinamideadenine dinucleotide phosphate|beta-Nicotinamideadenine dinucleotide phosphate|TPN|Triphosphopyridinenucleotide| + 2-Hydroxymuconate